85963.7 (emmamglass/Bacterial_Pathogens_GENRE_Database): Monoterpenoid biosynthesis
Organism: Helicobacter pylori J99
3 reactions and 1 gene.
The model file names no subsystems; reactions are grouped by the subsystem or pathway that their identifiers have in BiGG, VMH, KEGG or MetaCyc, so a group may be only a fragment of its pathway.

- Limonene + NADPH + O2 + H+ -> (-)-trans-Carveol + H2O + NADP in the cytosol. (-)-Limonene,NADPH:oxygen oxidoreductase (6-hydroxylating) (EC 1.14.13.48), encoded by ag:AAC25032.
- NADP + (-)-trans-Carveol <-> Carvol + NADPH + H+ in the cytosol. Carveol Dehydrogenase (EC 1.1.1.243), encoded by ag:AAC25032.
- NADPH + O2 + H+ + Limonene -> Perillyl alcohol + H2O + NADP in the cytosol. (-)-Limonene,NADPH:oxygen oxidoreductase (7-hydroxylating) (EC 1.14.13.49), encoded by ag:AAC25032.